One subsystem of SRR9222053.asm1 (Gibbons-Lab/2021_microbiome_course_data), a genome-scale metabolic model of an organism or community that the file does not name: 6 reactions and 7 genes.
The model file names no subsystems; reactions are grouped by the subsystem or pathway that their identifiers have in BiGG, VMH, KEGG or MetaCyc, so a group may be only a fragment of its pathway.

1. Alanine racemase, EC 5.1.1.1
   L-Alanine ⇌ D-Alanine  (cytosol)
   Genes: k141_175_55 or k141_568_116
   Rhea 20249, 20250; KEGG R00401; MetaNetX MNXR95693

2. L-alanine transaminase, EC 2.6.1.2
   2-Oxoglutarate + L-Alanine ⇌ L-Glutamate + Pyruvate  (cytosol)
   Genes: k141_195_9 or k141_568_111 or k141_672_190
   Rhea 19453, 19454; KEGG R00258; MetaNetX MNXR95698

3. Aspartate transaminase, EC 2.6.1.1
   2-Oxoglutarate + L-Aspartate ⇌ L-Glutamate + Oxaloacetate  (cytosol)
   Genes: k141_195_9 or k141_568_111 or k141_672_190
   Rhea 21824, 21825; KEGG R00355; MetaNetX MNXR96079

4. L-asparaginase, EC 3.5.1.1, 3.5.1.38, 3.5.5.4
   L-Asparagine + H2O → L-Aspartate + Ammonium  (periplasm)
   Genes: k141_568_114
   Rhea 21016, 21017; KEGG R00485; MetaNetX MNXR96056

5. L-asparaginase, EC 3.5.1.1, 3.5.1.38, 3.5.5.4
   L-Asparagine + H2O → L-Aspartate + Ammonium  (cytosol)
   Genes: k141_568_114
   Rhea 21016, 21017; KEGG R00485; MetaNetX MNXR96056

6. Asparagine synthetase, EC 6.3.1.1, 6.3.5.4
   L-Aspartate + ATP + Ammonium → AMP + L-Asparagine + H+ + Diphosphate  (cytosol)
   Genes: k141_175_28 or k141_568_114
   Rhea 11372, 11373; KEGG R00483; MetaNetX MNXR96060

Genes: k141_175_55, k141_568_116, k141_195_9, k141_568_111, k141_672_190, k141_568_114, k141_175_28

Subsystem: Alanine and Aspartate Metabolism